Reactions with no subsystem in Lactobacillus jensenii (part 2 of 2)
Subsystem of Lactobacillus_jensenii_269-3_RAST_fbamodel_SEED_model (opencobra/COBRA.papers), a genome-scale metabolic model of Lactobacillus jensenii. It holds 270 reactions and 174 genes.

141. Phosphatidylglycerol synthase (n-C14:1), EC 2.7.8.5
   Glycerol-3-phosphate + CDP-1,2-ditetradec-7-enoylglycerol <=> CMP + Phosphatidylglycerophosphate ditetradec-7-enoyl  (cytosol_0)
   Genes: Lactobacillus_jensenii_269-3.RAST.CDS.1234

142. glycerol-3-phosphate acyltransferase (C14:1), EC 2.3.1.15
   2 H+ + Glycerol-3-phosphate + Tetradecenoyl-ACP => ACP + 1-tetradec-7-enoyl-sn-glycerol 3-phosphate  (cytosol_0)
   Genes: (Lactobacillus_jensenii_269-3.RAST.CDS.1124 and Lactobacillus_jensenii_269-3.RAST.CDS.266) or Lactobacillus_jensenii_269-3.RAST.CDS.1123

143. CDP-diacylglycerol synthetase (n-C12:0), EC 2.7.7.41
   CTP + 1,2-didodecanoyl-sn-glycerol 3-phosphate => PPi + H+ + CDP-1,2-didodecanoylglycerol  (cytosol_0)
   Genes: Lactobacillus_jensenii_269-3.RAST.CDS.1088

144. Phosphatidylglycerol synthase (n-C12:0), EC 2.7.8.5
   Glycerol-3-phosphate + CDP-1,2-didodecanoylglycerol <=> CMP + Phosphatidylglycerophosphate didodecanoyl  (cytosol_0)
   Genes: Lactobacillus_jensenii_269-3.RAST.CDS.1234

145. glycerol-3-phosphate acyltransferase (C12:0), EC 2.3.1.15
   Glycerol-3-phosphate + Dodecanoyl-ACP => ACP + 1-dodecanoyl-sn-glycerol 3-phosphate  (cytosol_0)
   Genes: (Lactobacillus_jensenii_269-3.RAST.CDS.266 and Lactobacillus_jensenii_269-3.RAST.CDS.1124) or Lactobacillus_jensenii_269-3.RAST.CDS.1123

146. CDP-diacylglycerol synthetase (n-C16:1), EC 2.7.7.41
   CTP + 1,2-dihexadec-9-enoyl-sn-glycerol 3-phosphate => PPi + H+ + CDP-1,2-dihexadec-9-enoylglycerol  (cytosol_0)
   Genes: Lactobacillus_jensenii_269-3.RAST.CDS.1088

147. Phosphatidylglycerol synthase (n-C16:1), EC 2.7.8.5
   Glycerol-3-phosphate + CDP-1,2-dihexadec-9-enoylglycerol <=> CMP + Phosphatidylglycerophosphate dihexadec-9-enoyl  (cytosol_0)
   Genes: Lactobacillus_jensenii_269-3.RAST.CDS.1234

148. glycerol-3-phosphate acyltransferase (C16:1), EC 2.3.1.15
   2 H+ + Glycerol-3-phosphate + Hexadecenoyl-ACP => ACP + 1-hexadec-9-enoyl-sn-glycerol 3-phosphate  (cytosol_0)
   Genes: Lactobacillus_jensenii_269-3.RAST.CDS.266 and Lactobacillus_jensenii_269-3.RAST.CDS.1124

149. stearoyl-1-acylglycerol-3-phosphate O-acyltransferase, EC 2.3.1.51
   H+ + strcoa + 1-octadecanoyl-sn-glycerol 3-phosphate => CoA + 1,2-dioctadecanoyl-sn-glycerol 3-phosphate  (cytosol_0)
   Genes: Lactobacillus_jensenii_269-3.RAST.CDS.1095

150. CDP-diacylglycerol synthetase (n-C18:0), EC 2.7.7.41
   CTP + 1,2-dioctadecanoyl-sn-glycerol 3-phosphate => PPi + H+ + CDP-1,2-dioctadecanoylglycerol  (cytosol_0)
   Genes: Lactobacillus_jensenii_269-3.RAST.CDS.1088

151. Phosphatidylglycerol synthase (n-C18:0), EC 2.7.8.5
   Glycerol-3-phosphate + CDP-1,2-dioctadecanoylglycerol <=> CMP + Phosphatidylglycerophosphate dioctadecanoyl  (cytosol_0)
   Genes: Lactobacillus_jensenii_269-3.RAST.CDS.1234

152. phosphatidylglycerol phosphate phosphatase (n-C18:0), EC 3.1.3.27
   Phosphatidylglycerophosphate dioctadecanoyl + H2O => Phosphatidylglycerol dioctadecanoyl + Phosphate + H+  (cytosol_0)
   Genes: unknown gene

153. Phosphatidylserine syntase (n-C18:0), EC 2.7.8.8
   L-Serine + CDP-1,2-dioctadecanoylglycerol => 2 H+ + CMP + phosphatidylserine dioctadecanoyl  (cytosol_0)
   Genes: unknown gene

154. Phosphatidylserine decarboxylase (n-C18:0), EC 4.1.1.65
   phosphatidylserine dioctadecanoyl + 2 H+ => CO2 + phosphatidylethanolamine dioctadecanoyl  (cytosol_0)
   Genes: unknown gene

155. Phosphatidate phosphatase (n-C18:0), EC 3.1.3.4
   1,2-dioctadecanoyl-sn-glycerol 3-phosphate + H2O => Phosphate + 1,2-Diacyl-sn-glycerol dioctadecanoyl + H+  (cytosol_0)
   Genes: unknown gene

156. stearoyl-UDP-glucosyltransferase (monoglucosyl)
   1,2-Diacyl-sn-glycerol dioctadecanoyl + UDP-glucose => Monoglucosyl-1,2 distearoylglycerol + UDP  (cytosol_0)
   Genes: unknown gene

157. stearoyl-UDP-glucosyltransferase (diglucosyl)
   Monoglucosyl-1,2 distearoylglycerol + UDP-glucose => UDP + Diglucosyl-1,2 distearoylglycerol  (cytosol_0)
   Genes: unknown gene

158. stearoyl-lipoteichoic acid synthesis (n=24), linked, unsubstituted, EC 2.7.8.12
   24 CDPglycerol + Diglucosyl-1,2 distearoylglycerol <=> 24 CMP + 24 H+ + Stearoyllipoteichoic acid (n=24), linked, unsubstituted  (cytosol_0)
   Genes: Lactobacillus_jensenii_269-3.RAST.CDS.545

159. stearoyl-lipoteichoic acid synthesis (n=24), linked, N-acetylglucosamine substituted, EC 2.7.8.-
   24 UDP-N-acetylglucosamine + Stearoyllipoteichoic acid (n=24), linked, unsubstituted <=> 24 UDP + Stearoyllipoteichoic acid (n=24), linked, N-acetyl-D-glucosamine  (cytosol_0)
   Genes: Lactobacillus_jensenii_269-3.RAST.CDS.1231

160. stearoyl-lipoteichoic acid synthesis (n=24), linked, glucose substituted, EC 2.4.1.52
   24 UDP-glucose + Stearoyllipoteichoic acid (n=24), linked, unsubstituted <=> 24 UDP + Stearoyllipoteichoic acid (n=24), linked, glucose substituted  (cytosol_0)
   Genes: Lactobacillus_jensenii_269-3.RAST.CDS.548

161. stearoyl-lipoteichoic acid synthesis (n=24), unlinked, D-alanine substituted
   24 ATP + 24 D-Alanine + Stearoyllipoteichoic acid (n=24), linked, unsubstituted => 24 PPi + 24 AMP + 48 H+ + Stearoyllipoteichoic acid (n=24), linked, D-alanine substituted  (cytosol_0)
   Genes: Lactobacillus_jensenii_269-3.RAST.CDS.506

162. 1-octadecanoyl-sn-glycerol 3-phosphate O-acyltransferase (n-C18:0), EC 2.3.1.51
   2 H+ + Octadecanoyl-ACP + 1-octadecanoyl-sn-glycerol 3-phosphate => ACP + 1,2-dioctadecanoyl-sn-glycerol 3-phosphate  (cytosol_0)
   Genes: Lactobacillus_jensenii_269-3.RAST.CDS.1095

163. Phosphatidylglycerol synthase (n-C16:0), EC 2.7.8.5
   Glycerol-3-phosphate + CDP-1,2-dihexadecanoylglycerol <=> CMP + Phosphatidylglycerophosphate dihexadecanoyl  (cytosol_0)
   Genes: Lactobacillus_jensenii_269-3.RAST.CDS.1234

164. Phosphatidylglycerol synthase (n-C18:1), EC 2.7.8.5
   Glycerol-3-phosphate + CDP-1,2-dioctadec-11-enoylglycerol <=> CMP + Phosphatidylglycerophosphate dioctadec-11-enoyl  (cytosol_0)
   Genes: Lactobacillus_jensenii_269-3.RAST.CDS.1234

165. isopentadecanoyl-glycerol-3-phosphate O-acyltransferase, EC 2.3.1.15
   Glycerol-3-phosphate + fa3coa => CoA + 1-isopentadecanoyl-sn-glycerol 3-phosphate  (cytosol_0)
   Genes: Lactobacillus_jensenii_269-3.RAST.CDS.1124 and Lactobacillus_jensenii_269-3.RAST.CDS.266

166. isopentadecanoyl-1-acylglycerol-3-phosphate O-acyltransferase, EC 2.3.1.51
   fa3coa + 1-isopentadecanoyl-sn-glycerol 3-phosphate => CoA + H+ + 1,2-diisopentadecanoyl-sn-glycerol 3-phosphate  (cytosol_0)
   Genes: Lactobacillus_jensenii_269-3.RAST.CDS.1095

167. isopentadecanoyl-phosphatidate cytidylyltransferase, EC 2.7.7.41
   CTP + 1,2-diisopentadecanoyl-sn-glycerol 3-phosphate => PPi + H+ + CDP-1,2-diisopentadecanoylglycerol  (cytosol_0)
   Genes: Lactobacillus_jensenii_269-3.RAST.CDS.1088

168. glycerol-3-phosphate acyltransferase (C14:0), EC 2.3.1.15
   Glycerol-3-phosphate + Myristoyl-ACP => ACP + 1-tetradecanoyl-sn-glycerol 3-phosphate  (cytosol_0)
   Genes: Lactobacillus_jensenii_269-3.RAST.CDS.1124 and Lactobacillus_jensenii_269-3.RAST.CDS.266

169. 1-tetradecanoyl-sn-glycerol 3-phosphate O-acyltransferase (n-C14:0), EC 2.3.1.51
   H+ + Myristoyl-ACP + 1-tetradecanoyl-sn-glycerol 3-phosphate => ACP + 1,2-ditetradecanoyl-sn-glycerol 3-phosphate  (cytosol_0)
   Genes: Lactobacillus_jensenii_269-3.RAST.CDS.1095

170. CDP-diacylglycerol synthetase (n-C14:0), EC 2.7.7.41
   CTP + 1,2-ditetradecanoyl-sn-glycerol 3-phosphate => PPi + H+ + CDP-1,2-ditetradecanoylglycerol  (cytosol_0)
   Genes: Lactobacillus_jensenii_269-3.RAST.CDS.1088

171. Phosphatidylglycerol synthase (n-C14:0), EC 2.7.8.5
   Glycerol-3-phosphate + CDP-1,2-ditetradecanoylglycerol <=> CMP + Phosphatidylglycerophosphate ditetradecanoyl  (cytosol_0)
   Genes: Lactobacillus_jensenii_269-3.RAST.CDS.1234

172. myristoyl-1-acylglycerol-3-phosphate O-acyltransferase, EC 2.3.1.51
   H+ + Myristoyl-CoA + 1-tetradecanoyl-sn-glycerol 3-phosphate => CoA + 1,2-ditetradecanoyl-sn-glycerol 3-phosphate  (cytosol_0)
   Genes: Lactobacillus_jensenii_269-3.RAST.CDS.1095

173. isotetradecanoyl-glycerol-3-phosphate O-acyltransferase, EC 2.3.1.15
   Glycerol-3-phosphate + fa1coa => CoA + 1-isotetradecanoyl-sn-glycerol 3-phosphate  (cytosol_0)
   Genes: Lactobacillus_jensenii_269-3.RAST.CDS.1124 and Lactobacillus_jensenii_269-3.RAST.CDS.266

174. isotetradecanoyl-1-acylglycerol-3-phosphate O-acyltransferase, EC 2.3.1.51
   fa1coa + 1-isotetradecanoyl-sn-glycerol 3-phosphate => CoA + H+ + 1,2-diisotetradecanoyl-sn-glycerol 3-phosphate  (cytosol_0)
   Genes: Lactobacillus_jensenii_269-3.RAST.CDS.1095

175. isotetradecanoyl-phosphatidate cytidylyltransferase, EC 2.7.7.41
   CTP + 1,2-diisotetradecanoyl-sn-glycerol 3-phosphate => PPi + H+ + CDP-1,2-diisotetradecanoylglycerol  (cytosol_0)
   Genes: Lactobacillus_jensenii_269-3.RAST.CDS.1088

176. isotetradecanoyl-CDPdiacylglycerol:sn-glycerol-3-phosphate 3-phosphatidyltransferase, EC 2.7.8.5
   Glycerol-3-phosphate + CDP-1,2-diisotetradecanoylglycerol <=> CMP + Diisotetradecanoylphosphatidylglycerophosphate  (cytosol_0)
   Genes: Lactobacillus_jensenii_269-3.RAST.CDS.1234

177. myristoyl-glycerol-3-phosphate O-acyltransferase, EC 2.3.1.15
   Glycerol-3-phosphate + Myristoyl-CoA => CoA + 1-tetradecanoyl-sn-glycerol 3-phosphate  (cytosol_0)
   Genes: Lactobacillus_jensenii_269-3.RAST.CDS.1124 and Lactobacillus_jensenii_269-3.RAST.CDS.266

178. glycerol-3-phosphate acyltransferase (C18:1), EC 2.3.1.15
   2 H+ + Glycerol-3-phosphate + Octadecenoyl-ACP => ACP + 1-octadec-11-enoyl-sn-glycerol 3-phosphate  (cytosol_0)
   Genes: Lactobacillus_jensenii_269-3.RAST.CDS.1124 and Lactobacillus_jensenii_269-3.RAST.CDS.266

179. 1-octadec-7-enoyl-sn-glycerol 3-phosphate O-acyltransferase (n-C18:1), EC 2.3.1.51
   H+ + Octadecenoyl-ACP + 1-octadec-11-enoyl-sn-glycerol 3-phosphate => ACP + 1,2-dioctadec-11-enoyl-sn-glycerol 3-phosphate  (cytosol_0)
   Genes: Lactobacillus_jensenii_269-3.RAST.CDS.1095

180. CDP-diacylglycerol synthetase (n-C18:1), EC 2.7.7.41
   CTP + 1,2-dioctadec-11-enoyl-sn-glycerol 3-phosphate => PPi + H+ + CDP-1,2-dioctadec-11-enoylglycerol  (cytosol_0)
   Genes: Lactobacillus_jensenii_269-3.RAST.CDS.1088

181. Glycerophosphodiester phosphodiesterase (Glycerophosphoserine), EC 3.1.4.46
   H2O + Glycerophosphoserine <=> L-Serine + H+ + Glycerol-3-phosphate  (cytosol_0)
   Genes: Lactobacillus_jensenii_269-3.RAST.CDS.351

182. glycerol 3 phosphate acyl coa acyltransferase 16 0, EC 2.3.1.15
   H+ + Glycerol-3-phosphate + Palmitoyl-CoA => CoA + 1-hexadecanoyl-sn-glycerol 3-phosphate  (cytosol_0)
   Genes: Lactobacillus_jensenii_269-3.RAST.CDS.1124 and Lactobacillus_jensenii_269-3.RAST.CDS.266

183. 1-hexadecanoyl-sn-glycerol 3-phosphate O-acyltransferase (n-C16:0), EC 2.3.1.51
   H+ + Palmitoyl-ACP + 1-hexadecanoyl-sn-glycerol 3-phosphate => ACP + 1,2-dihexadecanoyl-sn-glycerol 3-phosphate  (cytosol_0)
   Genes: Lactobacillus_jensenii_269-3.RAST.CDS.1095

184. CDP-diacylglycerol synthetase (n-C16:0), EC 2.7.7.41
   CTP + 1,2-dihexadecanoyl-sn-glycerol 3-phosphate => PPi + H+ + CDP-1,2-dihexadecanoylglycerol  (cytosol_0)
   Genes: Lactobacillus_jensenii_269-3.RAST.CDS.1088

185. palmitoyl-1-acylglycerol-3-phosphate O-acyltransferase, EC 2.3.1.51
   Palmitoyl-CoA + 1-hexadecanoyl-sn-glycerol 3-phosphate => CoA + 1,2-dihexadecanoyl-sn-glycerol 3-phosphate  (cytosol_0)
   Genes: Lactobacillus_jensenii_269-3.RAST.CDS.1095

186. glycerol-3-phosphate acyltransferase (C16:0), EC 2.3.1.15
   2 H+ + Glycerol-3-phosphate + Palmitoyl-ACP => ACP + 1-hexadecanoyl-sn-glycerol 3-phosphate  (cytosol_0)
   Genes: (Lactobacillus_jensenii_269-3.RAST.CDS.266 and Lactobacillus_jensenii_269-3.RAST.CDS.1124) or Lactobacillus_jensenii_269-3.RAST.CDS.1123

187. ATP L selenomethione S adenosyltransferase, EC 2.5.1.6
   H2O + ATP + Selenomethionine => Phosphate + PPi + H+ + Se-Adenosylselenomethionine  (cytosol_0)
   Genes: Lactobacillus_jensenii_269-3.RAST.CDS.630

188. NAD kinase (dTTP), EC 2.7.1.23
   NAD + TTP => NADP + H+ + dTDP  (cytosol_0)
   Genes: Lactobacillus_jensenii_269-3.RAST.CDS.1249

189. methionyl aminopeptidase
   H2O + gly-pro-L => Glycine + L-Proline  (cytosol_0)
   Genes: Lactobacillus_jensenii_269-3.RAST.CDS.1279 or Lactobacillus_jensenii_269-3.RAST.CDS.1149

190. FACOAL150(anteiso), EC 6.2.1.3
   ATP + CoA + fa4 => PPi + AMP + fa4coa  (cytosol_0)
   Genes: Lactobacillus_jensenii_269-3.RAST.CDS.1193

191. lactate oxidation, EC 1.1.2.3
   L-Lactate + Ubiquinone-8 => Pyruvate + Ubiquinol-8  (cytosol_0)
   Genes: Lactobacillus_jensenii_269-3.RAST.CDS.1025

192. Undecaprenyl-diphospho-N-acetylmuramoyl-(N-acetylglucosamine)-, EC 6.3.1.2
   ATP + NH3 + Undecaprenyl-diphospho-N-acetylmuramoyl-(N-acetylglucosamine)-L-alanyl-D-glutamyl-L-lysyl-D-alanyl-D-alanine => ADP + Phosphate + H+ + Undecaprenyl-diphospho-N-acetylmuramoyl-(N-acetylglucosamine)-L-alanyl-D-glutaminyl-L-lysyl-D-alanyl-D-alanine  (cytosol_0)
   Genes: Lactobacillus_jensenii_269-3.RAST.CDS.1465

193. guanylate kinase (GMP:dATP)
   H+ + dATP + GMP <=> GDP + dADP  (cytosol_0)
   Genes: Lactobacillus_jensenii_269-3.RAST.CDS.1367 or Lactobacillus_jensenii_269-3.RAST.CDS.1138

194. Isomaltose 6-alpha-D-glucanohydrolase, EC 3.2.1.10
   H2O + Brachiose => 2 D-Glucose  (cytosol_0)
   Genes: Lactobacillus_jensenii_269-3.RAST.CDS.485

195. Maltodextrin glucosidase (maltopentaose)
   H2O + Maltopentaose <=> D-Glucose + Maltotetraose  (cytosol_0)
   Genes: Lactobacillus_jensenii_269-3.RAST.CDS.485

196. Maltodextrin glucosidase (maltohexaose)
   H2O + Maltohexaose <=> D-Glucose + Maltopentaose  (cytosol_0)
   Genes: Lactobacillus_jensenii_269-3.RAST.CDS.485

197. Maltodextrin glucosidase (maltotetraose)
   H2O + Maltotetraose <=> D-Glucose + Amylotriose  (cytosol_0)
   Genes: Lactobacillus_jensenii_269-3.RAST.CDS.485

198. Maltodextrin glucosidase (maltoheptaose)
   H2O + Maltoheptaose <=> D-Glucose + Maltohexaose  (cytosol_0)
   Genes: Lactobacillus_jensenii_269-3.RAST.CDS.485

199. RNA transcription
   => RNA transcription  (cytosol_0)
   Genes: Lactobacillus_jensenii_269-3.RAST.CDS.1499 and Lactobacillus_jensenii_269-3.RAST.CDS.1105 and Lactobacillus_jensenii_269-3.RAST.CDS.853 and Lactobacillus_jensenii_269-3.RAST.CDS.1115 and Lactobacillus_jensenii_269-3.RAST.CDS.442 and Lactobacillus_jensenii_269-3.RAST.CDS.887 and Lactobacillus_jensenii_269-3.RAST.CDS.994 and Lactobacillus_jensenii_269-3.RAST.CDS.854 and Lactobacillus_jensenii_269-3.RAST.CDS.81 and Lactobacillus_jensenii_269-3.RAST.CDS.1083 and Lactobacillus_jensenii_269-3.RAST.CDS.80

200. murein D,D-carboxypeptidase (murein5p4p) (periplasm), EC 3.4.16.4
   H2O + two linked disacharide pentapeptide and tetrapeptide murein units (uncrosslinked, middle of chain) <=> D-Alanine + two linked disacharide tetrapeptide murein units (uncrosslinked, middle of chain)  (cytosol_0)
   Genes: Lactobacillus_jensenii_269-3.RAST.CDS.791 or Lactobacillus_jensenii_269-3.RAST.CDS.1414 or Lactobacillus_jensenii_269-3.RAST.CDS.1028

201. myristoyl-lipoteichoic acid synthesis (n=24), unlinked, D-alanine substituted
   24 ATP + 24 D-Alanine + Myristoyllipoteichoic acid (n=24), linked, unsubstituted => 24 PPi + 24 AMP + 50 H+ + Myristoyllipoteichoic acid (n=24), linked, D-alanine substituted  (cytosol_0)
   Genes: Lactobacillus_jensenii_269-3.RAST.CDS.506

202. isopentadecanoyl-lipoteichoic acid synthesis (n=24), unlinked, D-alanine substituted
   24 ATP + 24 D-Alanine + Isopentadecanoyllipoteichoic acid (n=24), linked, unsubstituted => 24 PPi + 24 AMP + 48 H+ + Isopentadecanoyllipoteichoic acid (n=24), linked, D-alanine substituted  (cytosol_0)
   Genes: Lactobacillus_jensenii_269-3.RAST.CDS.506

203. isotetradecanoyl-lipoteichoic acid synthesis (n=24), unlinked, D-alanine substituted
   24 ATP + 24 D-Alanine + Isotetradecanoyllipoteichoic acid (n=24), linked, unsubstituted => 24 PPi + 24 AMP + 48 H+ + Isotetradecanoyllipoteichoic acid (n=24), linked, D-alanine substituted  (cytosol_0)
   Genes: Lactobacillus_jensenii_269-3.RAST.CDS.506

204. UDP-N-acetylmuramoyl-L-alanyl-D-gamma-glutamyl-meso-2,6-diaminopimelate-D-alanine L,D-carboxypeptidase
   H2O + UDP-N-acetylmuramoyl-L-alanyl-D-gamma-glutamyl-meso-2,6-diaminopimelate-D-alanine <=> D-Alanine + UDP-N-acetylmuramoyl-L-alanyl-D-gamma-glutamyl-meso-2-6-diaminopimelate  (cytosol_0)
   Genes: Lactobacillus_jensenii_269-3.RAST.CDS.277

205. palmitoyl-lipoteichoic acid synthesis (n=24), unlinked, D-alanine substituted
   24 ATP + 24 D-Alanine + Palmitoyllipoteichoic acid (n=24), linked, unsubstituted => 24 PPi + 24 AMP + 48 H+ + Palmitoyllipoteichoic acid (n=24), linked, D-alanine substituted  (cytosol_0)
   Genes: Lactobacillus_jensenii_269-3.RAST.CDS.506

206. anteisopentadecanoyl-lipoteichoic acid synthesis (n=24), unlinked, D-alanine substituted
   24 ATP + 24 D-Alanine + Anteisopentadecanoyllipoteichoic acid (n=24), linked, unsubstituted => 24 PPi + 24 AMP + 47 H+ + Anteisopentadecanoyllipoteichoic acid (n=24), linked, D-alanine substituted  (cytosol_0)
   Genes: Lactobacillus_jensenii_269-3.RAST.CDS.506

207. D-alanine-poly(phosphoribitol) ligase, EC 6.1.1.13
   45 ATP + 45 D-Alanine + Prenol-45n teichoic acid => 45 PPi + 45 AMP + 90 H+ + Prenol-45n teichoic acid-alanine substituted  (cytosol_0)
   Genes: Lactobacillus_jensenii_269-3.RAST.CDS.508 and Lactobacillus_jensenii_269-3.RAST.CDS.507 and Lactobacillus_jensenii_269-3.RAST.CDS.506 and Lactobacillus_jensenii_269-3.RAST.CDS.509

208. murein D,D-carboxypeptidase (murein5px4p) (periplasm), EC 3.4.16.4
   H2O + two disacharide linked murein units, pentapeptide crosslinked tetrapeptide (A2pm->D-ala) (middle of chain) <=> D-Alanine + two disacharide linked murein units, tetrapeptide corsslinked tetrapeptide (A2pm->D-ala) (middle of chain)  (cytosol_0)
   Genes: Lactobacillus_jensenii_269-3.RAST.CDS.1028 or Lactobacillus_jensenii_269-3.RAST.CDS.1414 or Lactobacillus_jensenii_269-3.RAST.CDS.791

209. murein D,D-endopeptidase (murein4px4p) (periplasm)
   H2O + two disacharide linked murein units, tetrapeptide corsslinked tetrapeptide (A2pm->D-ala) (middle of chain) <=> two linked disacharide tetrapeptide murein units (uncrosslinked, middle of chain)  (cytosol_0)
   Genes: Lactobacillus_jensenii_269-3.RAST.CDS.791 or Lactobacillus_jensenii_269-3.RAST.CDS.1414 or Lactobacillus_jensenii_269-3.RAST.CDS.1028

210. aminopeptidase, EC 3.4.13.18
   H2O + Ala-Leu => L-Alanine + L-Leucine  (cytosol_0)
   Genes: Lactobacillus_jensenii_269-3.RAST.CDS.1279 or Lactobacillus_jensenii_269-3.RAST.CDS.1149

211. isotetradecanoyl-lipoteichoic acid synthesis (n=24), linked, unsubstituted, EC 2.7.8.12
   24 CDPglycerol + Diglucosyl-1,2 diisotetradecanoylglycerol <=> 24 CMP + 24 H+ + Isotetradecanoyllipoteichoic acid (n=24), linked, unsubstituted  (cytosol_0)
   Genes: Lactobacillus_jensenii_269-3.RAST.CDS.545

212. isotetradecanoyl-lipoteichoic acid synthesis (n=24), linked, glucose substituted, EC 2.4.1.52
   24 UDP-glucose + Isotetradecanoyllipoteichoic acid (n=24), linked, unsubstituted <=> 24 UDP + Isotetradecanoyllipoteichoic acid (n=24), linked, glucose substituted  (cytosol_0)
   Genes: Lactobacillus_jensenii_269-3.RAST.CDS.548

213. isotetradecanoyl-lipoteichoic acid synthesis (n=24), linked, N-acetylglucosamine substituted, EC 2.7.8.-
   24 UDP-N-acetylglucosamine + Isotetradecanoyllipoteichoic acid (n=24), linked, unsubstituted <=> 24 UDP + Isotetradecanoyllipoteichoic acid (n=24), linked, N-acetyl-D-glucosamine  (cytosol_0)
   Genes: Lactobacillus_jensenii_269-3.RAST.CDS.1231

214. FACOAL170(anteiso), EC 6.2.1.3
   ATP + CoA + fa12 => PPi + AMP + fa12coa  (cytosol_0)
   Genes: Lactobacillus_jensenii_269-3.RAST.CDS.1193

215. Protein biosynthesis
   => Protein biosynthesis  (cytosol_0)
   Genes: Lactobacillus_jensenii_269-3.RAST.CDS.236 and Lactobacillus_jensenii_269-3.RAST.CDS.1004 and Lactobacillus_jensenii_269-3.RAST.CDS.745 and Lactobacillus_jensenii_269-3.RAST.CDS.872 and Lactobacillus_jensenii_269-3.RAST.CDS.871 and (Lactobacillus_jensenii_269-3.RAST.CDS.765 or Lactobacillus_jensenii_269-3.RAST.CDS.1456) and Lactobacillus_jensenii_269-3.RAST.CDS.1128 and Lactobacillus_jensenii_269-3.RAST.CDS.876 and Lactobacillus_jensenii_269-3.RAST.CDS.691 and Lactobacillus_jensenii_269-3.RAST.CDS.835 and Lactobacillus_jensenii_269-3.RAST.CDS.1452 and Lactobacillus_jensenii_269-3.RAST.CDS.879 and Lactobacillus_jensenii_269-3.RAST.CDS.1010 and Lactobacillus_jensenii_269-3.RAST.CDS.1093 and Lactobacillus_jensenii_269-3.RAST.CDS.894 and Lactobacillus_jensenii_269-3.RAST.CDS.566 and Lactobacillus_jensenii_269-3.RAST.CDS.877 and Lactobacillus_jensenii_269-3.RAST.CDS.870 and Lactobacillus_jensenii_269-3.RAST.CDS.454 and Lactobacillus_jensenii_269-3.RAST.CDS.997 and Lactobacillus_jensenii_269-3.RAST.CDS.996 and Lactobacillus_jensenii_269-3.RAST.CDS.1135 and Lactobacillus_jensenii_269-3.RAST.CDS.286 and Lactobacillus_jensenii_269-3.RAST.CDS.1150 and Lactobacillus_jensenii_269-3.RAST.CDS.860 and Lactobacillus_jensenii_269-3.RAST.CDS.565 and Lactobacillus_jensenii_269-3.RAST.CDS.663 and Lactobacillus_jensenii_269-3.RAST.CDS.873 and Lactobacillus_jensenii_269-3.RAST.CDS.290 and Lactobacillus_jensenii_269-3.RAST.CDS.888 and Lactobacillus_jensenii_269-3.RAST.CDS.862 and Lactobacillus_jensenii_269-3.RAST.CDS.452 and Lactobacillus_jensenii_269-3.RAST.CDS.865 and Lactobacillus_jensenii_269-3.RAST.CDS.640 and Lactobacillus_jensenii_269-3.RAST.CDS.874 and Lactobacillus_jensenii_269-3.RAST.CDS.884 and Lactobacillus_jensenii_269-3.RAST.CDS.863 and Lactobacillus_jensenii_269-3.RAST.CDS.717 and Lactobacillus_jensenii_269-3.RAST.CDS.239 and Lactobacillus_jensenii_269-3.RAST.CDS.864 and Lactobacillus_jensenii_269-3.RAST.CDS.861 and Lactobacillus_jensenii_269-3.RAST.CDS.886 and Lactobacillus_jensenii_269-3.RAST.CDS.867 and Lactobacillus_jensenii_269-3.RAST.CDS.298 and Lactobacillus_jensenii_269-3.RAST.CDS.868 and Lactobacillus_jensenii_269-3.RAST.CDS.237 and Lactobacillus_jensenii_269-3.RAST.CDS.857 and (Lactobacillus_jensenii_269-3.RAST.CDS.426 or Lactobacillus_jensenii_269-3.RAST.CDS.945) and Lactobacillus_jensenii_269-3.RAST.CDS.869 and Lactobacillus_jensenii_269-3.RAST.CDS.790 and Lactobacillus_jensenii_269-3.RAST.CDS.1151 and Lactobacillus_jensenii_269-3.RAST.CDS.374 and Lactobacillus_jensenii_269-3.RAST.CDS.856 and Lactobacillus_jensenii_269-3.RAST.CDS.287 and Lactobacillus_jensenii_269-3.RAST.CDS.1400 and Lactobacillus_jensenii_269-3.RAST.CDS.875 and Lactobacillus_jensenii_269-3.RAST.CDS.564 and Lactobacillus_jensenii_269-3.RAST.CDS.443 and Lactobacillus_jensenii_269-3.RAST.CDS.885 and Lactobacillus_jensenii_269-3.RAST.CDS.364 and Lactobacillus_jensenii_269-3.RAST.CDS.690 and Lactobacillus_jensenii_269-3.RAST.CDS.378 and Lactobacillus_jensenii_269-3.RAST.CDS.880 and Lactobacillus_jensenii_269-3.RAST.CDS.300 and Lactobacillus_jensenii_269-3.RAST.CDS.839 and Lactobacillus_jensenii_269-3.RAST.CDS.450 and Lactobacillus_jensenii_269-3.RAST.CDS.1104 and Lactobacillus_jensenii_269-3.RAST.CDS.1451 and Lactobacillus_jensenii_269-3.RAST.CDS.1011 and Lactobacillus_jensenii_269-3.RAST.CDS.1107 and Lactobacillus_jensenii_269-3.RAST.CDS.971 and Lactobacillus_jensenii_269-3.RAST.CDS.878 and Lactobacillus_jensenii_269-3.RAST.CDS.866 and Lactobacillus_jensenii_269-3.RAST.CDS.740 and Lactobacillus_jensenii_269-3.RAST.CDS.335 and Lactobacillus_jensenii_269-3.RAST.CDS.893

216. fatty-acid--CoA ligase (hexadecenoate), peroxisomal
   ATP + CoA + hexadecenoate => PPi + AMP + Hexadecenoyl-CoA  (cytosol_0)
   Genes: Lactobacillus_jensenii_269-3.RAST.CDS.1193

217. Maltodextrin glucosidase (dextrin)
   5 H2O + Dextrin => 6 D-Glucose  (cytosol_0)
   Genes: Lactobacillus_jensenii_269-3.RAST.CDS.485

218. 3-Phospho-D-glyceroyl phosphate phosphohydrolase, EC 3.6.1.7
   H2O + 1,3-Bisphospho-D-glycerate => Phosphate + H+ + 3-Phosphoglycerate  (cytosol_0)
   Genes: Lactobacillus_jensenii_269-3.RAST.CDS.1448

219. ATP:D-fructose 6-phosphotransferase, EC 2.7.1.1, 2.7.1.4
   ATP + D-Fructose => ADP + H+ + D-fructose-6-phosphate  (cytosol_0)
   Genes: Lactobacillus_jensenii_269-3.RAST.CDS.1539

220. D glucose 6 phosphate aldose ketose isomerase, EC 5.3.1.9
   D-glucose-6-phosphate <=> D-fructose-6-phosphate  (cytosol_0)
   Genes: Lactobacillus_jensenii_269-3.RAST.CDS.23

221. D mannose 6 phosphate aldose ketose isomerase, EC 5.3.1.8
   D-mannose-6-phosphate <=> D-fructose-6-phosphate  (cytosol_0)
   Genes: Lactobacillus_jensenii_269-3.RAST.CDS.429

222. Arbutin 6-phosphate glucohydrolase, EC 3.2.1.86
   H2O + Arbutin-6P <=> D-glucose-6-phosphate + Quinol  (cytosol_0)
   Genes: Lactobacillus_jensenii_269-3.RAST.CDS.459 or Lactobacillus_jensenii_269-3.RAST.CDS.171 or Lactobacillus_jensenii_269-3.RAST.CDS.1049 or Lactobacillus_jensenii_269-3.RAST.CDS.172 or Lactobacillus_jensenii_269-3.RAST.CDS.1526

223. 6 phospho beta glucosidase
   H2O + Salicin-6P => D-glucose-6-phosphate + Saligenin  (cytosol_0)
   Genes: Lactobacillus_jensenii_269-3.RAST.CDS.171 or Lactobacillus_jensenii_269-3.RAST.CDS.459 or Lactobacillus_jensenii_269-3.RAST.CDS.1526 or Lactobacillus_jensenii_269-3.RAST.CDS.172 or Lactobacillus_jensenii_269-3.RAST.CDS.1049

224. rxn04132
   H2O + 5-Hydroxyisourate => CO2 + H+ + (R)-Allantoin  (cytosol_0)
   Genes: unknown gene

225. 5'-nucleotidase (dIMP), EC 3.1.3.5
   H2O + dIMP => Phosphate + Deoxyinosine  (cytosol_0)
   Genes: Lactobacillus_jensenii_269-3.RAST.CDS.107

226. anteisopentadecanoyl-lipoteichoic acid synthesis (n=24), linked, unsubstituted, EC 2.7.8.12
   24 CDPglycerol + Diglucosyl-1,2 dianteisopentadecanoylglycerol <=> 24 CMP + 24 H+ + Anteisopentadecanoyllipoteichoic acid (n=24), linked, unsubstituted  (cytosol_0)
   Genes: Lactobacillus_jensenii_269-3.RAST.CDS.545

227. anteisopentadecanoyl-lipoteichoic acid synthesis (n=24), linked, N-acetylglucosamine substituted, EC 2.7.8.-
   24 UDP-N-acetylglucosamine + Anteisopentadecanoyllipoteichoic acid (n=24), linked, unsubstituted <=> 24 UDP + Anteisopentadecanoyllipoteichoic acid (n=24), linked, N-acetyl-D-glucosamine  (cytosol_0)
   Genes: Lactobacillus_jensenii_269-3.RAST.CDS.1231

228. anteisopentadecanoyl-lipoteichoic acid synthesis (n=24), linked, glucose substituted, EC 2.4.1.52
   24 UDP-glucose + Anteisopentadecanoyllipoteichoic acid (n=24), linked, unsubstituted <=> 24 UDP + Anteisopentadecanoyllipoteichoic acid (n=24), linked, glucose substituted  (cytosol_0)
   Genes: Lactobacillus_jensenii_269-3.RAST.CDS.548

229. FACOAL140(ISO), EC 6.2.1.3
   ATP + CoA + fa1 => PPi + AMP + fa1coa  (cytosol_0)
   Genes: Lactobacillus_jensenii_269-3.RAST.CDS.1193

230. PPTT, EC 2.5.1.-, 2.5.1.33
   Isopentenyldiphosphate + pendp => PPi + H+ + all-trans-Hexaprenyl diphosphate  (cytosol_0)
   Genes: Lactobacillus_jensenii_269-3.RAST.CDS.636

231. trans-hexaprenyltranstransferase, EC 2.5.1.-, 2.5.1.30
   Isopentenyldiphosphate + all-trans-Hexaprenyl diphosphate => PPi + H+ + all-trans-Heptaprenyl diphosphate  (cytosol_0)
   Genes: Lactobacillus_jensenii_269-3.RAST.CDS.636

232. rxn12008, EC 2.5.1.-
   Isopentenyldiphosphate + all-trans-Heptaprenyl diphosphate => Farnesylfarnesylgeraniol + PPi + H+  (cytosol_0)
   Genes: unknown gene

233. FACOAL170(ISO), EC 6.2.1.3
   ATP + CoA + fa11 => PPi + AMP + fa11coa  (cytosol_0)
   Genes: Lactobacillus_jensenii_269-3.RAST.CDS.1193

234. isopentadecanoyl-lipoteichoic acid synthesis (n=24), linked, unsubstituted, EC 2.7.8.12
   24 CDPglycerol + Diglucosyl-1,2 diisopentadecanoylglycerol <=> 24 CMP + 24 H+ + Isopentadecanoyllipoteichoic acid (n=24), linked, unsubstituted  (cytosol_0)
   Genes: Lactobacillus_jensenii_269-3.RAST.CDS.545

235. isopentadecanoyl-lipoteichoic acid synthesis (n=24), linked, glucose substituted, EC 2.4.1.52
   24 UDP-glucose + Isopentadecanoyllipoteichoic acid (n=24), linked, unsubstituted <=> 24 UDP + Isopentadecanoyllipoteichoic acid (n=24), linked, glucose substituted  (cytosol_0)
   Genes: Lactobacillus_jensenii_269-3.RAST.CDS.548

236. isopentadecanoyl-lipoteichoic acid synthesis (n=24), linked, N-acetylglucosamine substituted, EC 2.7.8.-
   24 UDP-N-acetylglucosamine + Isopentadecanoyllipoteichoic acid (n=24), linked, unsubstituted <=> 24 UDP + Isopentadecanoyllipoteichoic acid (n=24), linked, N-acetyl-D-glucosamine  (cytosol_0)
   Genes: Lactobacillus_jensenii_269-3.RAST.CDS.1231

237. FACOAL150(ISO), EC 6.2.1.3
   ATP + CoA + fa3 => PPi + AMP + fa3coa  (cytosol_0)
   Genes: Lactobacillus_jensenii_269-3.RAST.CDS.1193

238. murein D,D-endopeptidase (murein4px4px4p) (periplasm)
   H2O + three disacharide linked murein units (tetrapeptide crosslinked tetrapeptide (A2pm->D-ala) & tetrapeptide corsslinked tetrapeptide (A2pm->D-ala)) (middle of chain) <=> three disacharide linked murein units (tetrapeptide crosslinked tetrapeptide (A2pm->D-ala), one uncrosslinked tetrapaptide) (middle of chain)  (cytosol_0)
   Genes: Lactobacillus_jensenii_269-3.RAST.CDS.1414 or Lactobacillus_jensenii_269-3.RAST.CDS.1028 or Lactobacillus_jensenii_269-3.RAST.CDS.791

239. 6 phospho beta D glucosyl 1 4 D glucose 6 phosphoglucohydrolase, EC 3.2.1.86
   H2O + cellobiose 6-phoshate => D-Glucose + D-glucose-6-phosphate  (cytosol_0)
   Genes: Lactobacillus_jensenii_269-3.RAST.CDS.171 or Lactobacillus_jensenii_269-3.RAST.CDS.459 or Lactobacillus_jensenii_269-3.RAST.CDS.1526 or Lactobacillus_jensenii_269-3.RAST.CDS.172 or Lactobacillus_jensenii_269-3.RAST.CDS.1049

240. myristoyl-lipoteichoic acid synthesis (n=24), linked, unsubstituted, EC 2.7.8.12
   24 CDPglycerol + Diglucosyl-1,2 dimyristoylglycerol <=> 24 CMP + 24 H+ + Myristoyllipoteichoic acid (n=24), linked, unsubstituted  (cytosol_0)
   Genes: Lactobacillus_jensenii_269-3.RAST.CDS.545

241. myristoyl-lipoteichoic acid synthesis (n=24), linked, glucose substituted, EC 2.4.1.52
   24 UDP-glucose + Myristoyllipoteichoic acid (n=24), linked, unsubstituted <=> 24 UDP + Myristoyllipoteichoic acid (n=24), linked, glucose substituted  (cytosol_0)
   Genes: Lactobacillus_jensenii_269-3.RAST.CDS.548

242. myristoyl-lipoteichoic acid synthesis (n=24), linked, N-acetylglucosamine substituted, EC 2.7.8.-
   24 UDP-N-acetylglucosamine + Myristoyllipoteichoic acid (n=24), linked, unsubstituted <=> 24 UDP + Myristoyllipoteichoic acid (n=24), linked, N-acetyl-D-glucosamine  (cytosol_0)
   Genes: Lactobacillus_jensenii_269-3.RAST.CDS.1231

243. Undecaprenyl-diphospho-N-acetylmuramoyl-(N-acetylglucosamine)-, EC 6.3.1.2
   ATP + NH3 + Undecaprenyl-diphospho-N-acetylmuramoyl--N-acetylglucosamine-L-ala-D-glu-meso-2-6-diaminopimeloyl-D-ala-D-ala => ADP + Phosphate + H+ + Undecaprenyl-diphospho-N-acetylmuramoyl-(N-acetylglucosamine)-L-alanyl-D-glutaminyl-meso-2,6-diaminopimeloyl-D-alanyl-D-alanine  (cytosol_0)
   Genes: Lactobacillus_jensenii_269-3.RAST.CDS.1465

244. CDP-glycerol:poly(glycerophosphate) glycerophosphotransferase, EC 2.7.8.12
   45 CDPglycerol + N-Acetyl-beta-D-mannosaminyl-1,4-N-acetyl-D- glucosaminyldiphosphoundecaprenol <=> 45 CMP + 45 H+ + Prenol-45n teichoic acid  (cytosol_0)
   Genes: Lactobacillus_jensenii_269-3.RAST.CDS.545

245. Poly(glycerol-phosphate) alpha-glucosyltransferase, EC 2.4.1.52
   45 UDP-glucose + Prenol-45n teichoic acid <=> 45 UDP + Prenol-45n teichoic acid-glucose substituted  (cytosol_0)
   Genes: Lactobacillus_jensenii_269-3.RAST.CDS.548

246. adenylate kinase (Inorganic triphosphate)
   AMP + Triphosphate <=> ADP + PPi  (cytosol_0)
   Genes: Lactobacillus_jensenii_269-3.RAST.CDS.882

247. rxn04133
   H2O + 5-Hydroxyisourate => CO2 + H+ + Allantoin  (cytosol_0)
   Genes: unknown gene

248. Nomega Nomega dimethyl L arginine dimethylamidohydrolase, EC 3.5.3.18
   H2O + NG,NG-Dimethyl-L-arginine => Citrulline + (CH3)2NH  (cytosol_0)
   Genes: Lactobacillus_jensenii_269-3.RAST.CDS.466

249. palmitoyl-lipoteichoic acid synthesis (n=24), linked, unsubstituted, EC 2.7.8.12
   24 CDPglycerol + Diglucosyl-1,2 dipalmitoylglycerol <=> 24 CMP + 24 H+ + Palmitoyllipoteichoic acid (n=24), linked, unsubstituted  (cytosol_0)
   Genes: Lactobacillus_jensenii_269-3.RAST.CDS.545

250. palmitoyl-lipoteichoic acid synthesis (n=24), linked, glucose substituted, EC 2.4.1.52
   24 UDP-glucose + Palmitoyllipoteichoic acid (n=24), linked, unsubstituted <=> 24 UDP + Palmitoyllipoteichoic acid (n=24), linked, glucose substituted  (cytosol_0)
   Genes: Lactobacillus_jensenii_269-3.RAST.CDS.548

251. palmitoyl-lipoteichoic acid synthesis (n=24), linked, N-acetylglucosamine substituted, EC 2.7.8.-
   24 UDP-N-acetylglucosamine + Palmitoyllipoteichoic acid (n=24), linked, unsubstituted <=> 24 UDP + Palmitoyllipoteichoic acid (n=24), linked, N-acetyl-D-glucosamine  (cytosol_0)
   Genes: Lactobacillus_jensenii_269-3.RAST.CDS.1231

252. fatty-acid--CoA ligase (octadecenoate)
   ATP + CoA + octadecenoate => PPi + AMP + Octadecenoyl-CoA  (cytosol_0)
   Genes: Lactobacillus_jensenii_269-3.RAST.CDS.1193

253. Hypothetical enzyme
   2 O2 + 2 CO2 + Pimeloyl-CoA + 2 CoA => 2 H+ + 2 H2O + 3 Malonyl-CoA  (cytosol_0)
   Genes: unknown gene

254. 2-octaprenyl-6-methoxyphenol hydroxylase
   2-Octaprenyl-6-methoxyphenol + O2 => 2-Octaprenyl-6-methoxy-1,4-benzoquinone + H2O  (cytosol_0)
   Genes: unknown gene

255. O-Succinylbenzoyl-CoA 1,4-dihydroxy-2-naphthoate-lyase, EC 4.1.3.36
   Succinylbenzoyl-CoA => CoA + 1-4-Dihydroxy-2-naphthoate  (cytosol_0)
   Genes: unknown gene

256. TECA4S
   30 UDP-glucose + H2O + 30 UDP-N-acetyl-D-galactosamine => 30 H+ + 30 UMP + tcam + 30 UDP  (cytosol_0)
   Genes: unknown gene

257. 2-octaprenylphenol hydroxylase
   2 2-Octaprenylphenol + O2 => 2 2-Octaprenyl-6-hydroxyphenol  (cytosol_0)
   Genes: unknown gene

258. methylenetetrahydrofolate reductase 1 MTHFR1, EC 1.5.1.20, 1.7.99.5
   FADH2 + 5-10-Methylenetetrahydrofolate => FAD + 5-Methyltetrahydrofolate + H+  (cytosol_0)
   Genes: unknown gene

259. menaquinone biosynthesis protein related, EC 2.5.1.64, 4.1.1.71, 4.1.3.-
   Isochorismate + H+ + 2-Oxoglutarate => SHCHC + CO2 + Pyruvate  (cytosol_0)
   Genes: unknown gene

260. NADH dehydrogenase (menaquinone-8 & 0 protons), EC 1.6.5.3
   NADH + H+ + Menaquinone 8 => NAD + Menaquinol 8  (cytosol_0)
   Genes: Lactobacillus_jensenii_269-3.RAST.CDS.1356 or Lactobacillus_jensenii_269-3.RAST.CDS.638

261. fumarate reductase, EC 1.3.99.1
   Fumarate + Menaquinol 8 <=> Succinate + Menaquinone 8  (cytosol_0)
   Genes: Lactobacillus_jensenii_269-3.RAST.CDS.1540 or Lactobacillus_jensenii_269-3.RAST.CDS.74 or Lactobacillus_jensenii_269-3.RAST.CDS.758 or Lactobacillus_jensenii_269-3.RAST.CDS.760 or Lactobacillus_jensenii_269-3.RAST.CDS.1031

262. fumarate reductase, EC 1.3.99.1
   Fumarate + 2-Demethylmenaquinol 8 <=> Succinate + 2-Demethylmenaquinone 8  (cytosol_0)
   Genes: Lactobacillus_jensenii_269-3.RAST.CDS.760 or Lactobacillus_jensenii_269-3.RAST.CDS.1031 or Lactobacillus_jensenii_269-3.RAST.CDS.758 or Lactobacillus_jensenii_269-3.RAST.CDS.1540 or Lactobacillus_jensenii_269-3.RAST.CDS.74

263. quinone reductase, EC 1.6.5.2, 1.6.5.3
   NADH + H+ + 2-Demethylmenaquinone 8 => NAD + 2-Demethylmenaquinol 8  (cytosol_0)
   Genes: Lactobacillus_jensenii_269-3.RAST.CDS.1356 or Lactobacillus_jensenii_269-3.RAST.CDS.638

264. Glycolate oxidase
   Glycolate + 2-Demethylmenaquinone 8 => Glyoxalate + 2-Demethylmenaquinol 8  (cytosol_0)
   Genes: Lactobacillus_jensenii_269-3.RAST.CDS.811

265. S-adenosylmethione:2-demethylmenaquinone methyltransferase
   S-Adenosyl-L-methionine + 2-Demethylmenaquinone 8 => H+ + Menaquinone 8 + S-Adenosyl-homocysteine  (cytosol_0)
   Genes: unknown gene

266. Glycolate oxidase
   Glycolate + Menaquinone 8 => Glyoxalate + Menaquinol 8  (cytosol_0)
   Genes: Lactobacillus_jensenii_269-3.RAST.CDS.811

267. L-Lactate dehydrogenase (menaquinone), EC 1.1.2.3
   L-Lactate + Menaquinone 8 => Pyruvate + Menaquinol 8  (cytosol_0)
   Genes: Lactobacillus_jensenii_269-3.RAST.CDS.1025

268. peptide-methionine:thioredoxin-disulfide S-oxidoreductase, EC 1.8.4.12
   H2O + trdox + Peptide-L-methionine <=> trdrd + Peptide-L-methionine (R)-S-oxide  (cytosol_0)
   Genes: Lactobacillus_jensenii_269-3.RAST.CDS.1008

269. hydrogen peroxide reductase (thioredoxin), EC 1.11.1.-
   H2O2 + trdrd => 2 H2O + trdox  (cytosol_0)
   Genes: Lactobacillus_jensenii_269-3.RAST.CDS.340

270. acetyl phosphate ammonia thioredoxin disulfide oxidoreductaseglycine forming, EC 1.21.4.2
   Acetylphosphate + trdox + H2O + NH3 => H+ + Glycine + Phosphate + trdrd  (cytosol_0)
   Genes: unknown gene